Gut microbiome atlas model msp_1808: Reactions with no subsystem (part 1 of 2)
Organism: Prevotella veroralis (metagenomic species pangenome msp_1808)
416 reactions.

reaction | equation | compartment | EC | gene rule | PMID
rxn00106: Triphosphate phosphohydrolase | Phosphate + PPi -> H2O + Triphosphate | cytosol | 3.6.1.25, 3.6.1.1 | - | -
rxn10052: adenylate kinase (Inorganic triphosphate) | AMP + H+ + Triphosphate <-> ADP + PPi | cytosol | 2.7.4.3 | - | -
rxn00137: Adenosine 3',5'-bisphosphate 3'(2')-phosphohydrolase | H2O + Adenosine 3-5-bisphosphate -> Phosphate + AMP + H+ | cytosol | 3.1.3.7 | - | -
rxn00273: Acetyl-CoA:glycine C-acetyltransferase | CoA + 2-Amino-acetoacetate -> Acetyl-CoA + Glycine | cytosol | 2.3.1.29 | - | -
rxn01133: Acetyl-CoA:maltose O-acetyltransferase | Acetyl-CoA + Maltose -> CoA + Acetyl-maltose | cytosol | 2.3.1.79 | - | -
rxn06190: Acyl-CoA:beta-D-galactoside 6-acetyltransferase | Acetyl-CoA + beta-D-Galactoside -> CoA + 6-Acetyl-beta-D-galactoside | cytosol | 2.3.1.18 | - | -
rxn08607: D-glucose O-acetyltransferase | Acetyl-CoA + D-Glucose -> CoA + 6-Acetyl-D-glucose | cytosol | 2.3.1.79 | - | -
rxn09265: Spermidine acetyltransferase (N8) | Acetyl-CoA + Spermidine -> CoA + H+ + N8-Acetylspermidine | cytosol | 2.3.1.57 | - | -
rxn09949: Spermidine acetyltransferase (spermine) | 2 Acetyl-CoA + Spermine -> 2 CoA + 2 H+ + N1,N12-Diacetylspermine | cytosol | 2.3.1.57 | - | -
Biomass_Bacteria | 54.613 H2O + 59.98 ATP + 0.001787 NAD + 4.5e-05 NADH + 0.000335 NADPH + 0.000112 NADP + 0.000168 CoA + 0.01128 NH3 + 0.000223 FAD + 0.000223 Pyridoxal phosphate + 0.000223 S-Adenosyl-L-methionine + 0.000279 Acetyl-CoA + 0.2557 L-Glutamate + 0.000223 Heme + 0.003008 Mn2+ + 0.5953 Glycine + 0.003008 Zn2+ + 0.4991 L-Alanine + 0.2091 GTP + 0.3334 L-Lysine + 0.2342 L-Aspartate + 0.000223 GSH + 0.00376 Sulfate + 0.2874 L-Arginine + 0.1298 CTP + 0.2557 L-Glutamine + 0.2097 L-Serine + 0.000223 TPP + 0.003008 Cu2+ + 0.1493 L-Methionine + 0.1401 UTP + 0.004512 Ca2+ + 0.05523 L-Tryptophan + 0.18 L-Phenylalanine + 0.134 L-Tyrosine + 3.1e-05 Malonyl-CoA + 9.8e-05 Succinyl-CoA + 0.08899 L-Cysteine + 0.000223 Tetrahydrofolate + 0.004512 Cl- + 0.4378 L-Leucine + 0.02481 dATP + 0.03327 Putrescine + 0.0921 L-Histidine + 0.000223 5-10-Methylenetetrahydrofolate + 0.2148 L-Proline + 0.2342 L-Asparagine + 0.003008 Co2+ + 0.4119 L-Valine + 0.2465 L-Threonine + 0.000223 10-Formyltetrahydrofolate + 0.000223 Chorismate + 0.000223 Riboflavin + 0.02561 dGTP + 0.007519 Mg + 0.006744 Spermidine + 0.2823 L-Isoleucine + 0.000223 5-Methyltetrahydrofolate + 0.02561 dCTP + 0.02481 TTP + 0.000223 Siroheme + 5.5e-05 Bactoprenyl diphosphate + 0.006767 Fe2+ + 0.006767 fe3 + 0.001345 two linked disacharide tripeptide murein units (uncrosslinked, middle of chain) + 0.000605 two disacharide linked murein units, tripeptide crosslinked tetrapeptide (A2pm->D-ala) (middle of chain) + 0.005381 two linked disacharide tetrapeptide murein units (uncrosslinked, middle of chain) + 0.005448 two disacharide linked murein units, tetrapeptide corsslinked tetrapeptide (A2pm->D-ala) (middle of chain) + 0.000673 three disacharide linked murein units (tetrapeptide crosslinked tetrapeptide (A2pm->D-ala) & tetrapeptide corsslinked tetrapeptide (A2pm->D-ala)) (middle of chain) -> 59.81 ADP + 58.8062 Phosphate + 0.7498 PPi + 59.81 H+ + Biomass | cytosol | - | - | -
rxn09499: glycine-cleavage complex (lipoamide), mitochondrial | Glycine + H+ + Lipoamide <-> CO2 + S-aminomethyldihydrolipoamide | cytosol | 1.4.4.2 | - | -
rxn09498: glycine-cleavage system (lipoamide) irreversible, mitochondrial | Tetrahydrofolate + S-aminomethyldihydrolipoamide <-> NH3 + 5-10-Methylenetetrahydrofolate + Dihydrolipoamide | cytosol | 2.1.2.10 | - | -
rxn00909: 5-Methyltetrahyfrofolate:(acceptor) oxidoreductase | 5-10-Methylenetetrahydrofolate + FADH2 <-> FAD + 5-Methyltetrahydrofolate | cytosol | 1.5.1.20, 1.7.99.5 | - | -
rxn11007: TMDSf | 5-10-Methylenetetrahydrofolate + dUMP + FMNH2 <-> FMN + Tetrahydrofolate + dTMP | cytosol | 2.1.1.45 | - | -
rxn10951: PDH2 | CoA + Pyruvate + FMN + H+ -> CO2 + Acetyl-CoA + FMNH2 | cytosol | 1.2.7.1 | - | -
rxn00685: 5,6,7,8-Tetrahydrofolate:NAD+ oxidoreductase | NAD + Tetrahydrofolate -> NADH + 3 H+ + Folate | cytosol | 1.5.1.3 | - | -
rxn00687: 5,6,7,8-Tetrahydrofolate:NADP+ oxidoreductase | NADP + Tetrahydrofolate -> NADPH + 3 H+ + Folate | cytosol | 1.5.1.3 | - | -
rxn01241: Dihydrolipoamide:NAD+ oxidoreductase | NAD + Dihydrolipoamide <-> NADH + H+ + Lipoamide | cytosol | 1.8.1.4 | - | -
rxn09631: thiazole phosphate synthesis (xylulose 5-phosphate), yeast-specific | Glycine + H+ + L-Cysteine + D-Xylulose5-phosphate + O-Acetyl-L-homoserine -> 3 H2O + CO2 + NH3 + Pyruvate + Acetate + GABA + 4-Methyl-5--2-phosphoethyl-thiazole | cytosol | - | - | -
rxn02185: 2-Acetolactate pyruvate-lyase (carboxylating) | TPP + ALCTT <-> Pyruvate + 2-Hydroxyethyl-ThPP | cytosol | 2.2.1.6 | - | -
rxn05938 | CoA + Pyruvate + Oxidizedferredoxin -> CO2 + Acetyl-CoA + H+ + Reducedferredoxin | cytosol | 1.2.7.1 | - | -
rxn05939: 2-oxoglutarate synthase (rev) | CO2 + H+ + Succinyl-CoA + Reducedferredoxin <-> CoA + 2-Oxoglutarate + Oxidizedferredoxin | cytosol | 1.2.7.3 | - | -
rxn02339: 4-Hydroxy-L-glutamate:2-oxoglutarate aminotransferase | 2-Oxoglutarate + 4-Hydroxy-L-glutamate <-> L-Glutamate + 4-Hydroxy-2-oxoglutarate | cytosol | 2.6.1.23, 2.6.1.1 | - | -
rxn01210: 10-Formyltetrahydrofolate:L-glutamate ligase (ADP-forming) | ATP + L-Glutamate + 10-Formyltetrahydrofolate -> ADP + Phosphate + H+ + 10-Formyl-THF-L-glutamate | cytosol | 6.3.2.12, 6.3.2.17 | - | -
rxn06882: 10-Formyltetrahydrofolyl L-glutamate:L-glutamate gamma-ligase | ATP + L-Glutamate + 10-Formyl-THF-L-glutamate -> ADP + Phosphate + H+ + 10-Formyl-THF-polyglutamate | cytosol | 6.3.2.17 | - | -
rxn11732 | NADH + 2-Oxoglutarate + H+ -> NAD + 2-Hydroxyglutarate | cytosol | 1.1.1.95 | - | -
rxn05759: Reduced ferredoxin:H+ oxidoreductase | 2 Oxidizedferredoxin + H2 -> 2 H+ + 2 Reducedferredoxin | cytosol | 1.12.7.2 | - | -
rxn05940: 2-oxobutanoate:ferredoxin 2-oxidoreductase (CoA-propionylating) | CoA + 2-Oxobutyrate + Oxidizedferredoxin <-> CO2 + H+ + Propionyl-CoA + Reducedferredoxin | cytosol | 1.2.7.1, 1.2.7.2 | - | -
rxn90004 | Pyruvate + dCTP <-> Phosphoenolpyruvate + dCDP | cytosol | 2.7.1.40 | - | -
rxn00411: CTP:pyruvate O2-phosphotransferase | Phosphoenolpyruvate + CDP -> Pyruvate + CTP | cytosol | 2.7.1.40 | - | -
rxn90005 | Pyruvate + TTP <-> Phosphoenolpyruvate + dTDP | cytosol | 2.7.1.40 | - | -
rxn00460: UTP:pyruvate O2-phosphotransferase | UDP + Phosphoenolpyruvate -> Pyruvate + UTP | cytosol | 2.7.1.40 | - | -
rxn00556: UTP:D-fructose-6-phosphate 1-phosphotransferase | UTP + D-fructose-6-phosphate -> UDP + D-fructose-1,6-bisphosphate | cytosol | 2.7.1.11 | - | -
rxn01347: UTP:Sedoheptulose 7-phosphate 1-phosphotransferase | UTP + Sedoheptulose7-phosphate -> UDP + Sedoheptulose 1,7-bisphosphate | cytosol | 2.7.1.11 | - | -
rxn09486: UDP-N-acetylglucosamine diphosphorylase | UTP + N-Acetyl-D-glucosamine1-phosphate <-> PPi + UDP-N-acetyl-D-galactosamine | cytosol | 2.7.7.23 | - | -
rxn09340: UDP-N-acetyl-D-galactosamine pyrophosphohydrolase (periplasm) | H2O + UDP-N-acetyl-D-galactosamine -> UMP + N-Acetyl-D-galactosamine 1-phosphate | cytosol | 3.6.1.45 | - | -
rxn03902: UDPMurAc(oyl-L-Ala-D-gamma-Glu-L-Lys-D-Ala-D-Ala):undecaprenyl- | Undecaprenylphosphate + UDP-N-acetylmuramoyl-L-alanyl-D-glutamyl-L-lysyl-D-alanyl-D-alanine <-> UMP + N-acetylmuramoyl-L-alanyl-D-glutamyl-L-lysyl-D-alanyl-D-alanine-diphosphoundecaprenol | cytosol | 2.7.8.13 | - | -
rxn03405: UDP-N-acetylglucosamine-N-acetylmuramyl-(pentapeptide)pyrophosphoryl-undecaprenol N-acetylglucosamine transferase | UDP-N-acetylglucosamine + N-acetylmuramoyl-L-alanyl-D-glutamyl-L-lysyl-D-alanyl-D-alanine-diphosphoundecaprenol <-> UDP + Undecaprenyl-diphospho-N-acetylmuramoyl-(N-acetylglucosamine)-L-alanyl-D-glutamyl-L-lysyl-D-alanyl-D-alanine | cytosol | 2.4.1.227 | - | -
rxn03406: Undecaprenyl-diphospho-N-acetylmuramoyl-(N-acetylglucosamine)- | ATP + NH3 + Undecaprenyl-diphospho-N-acetylmuramoyl-(N-acetylglucosamine)-L-alanyl-D-glutamyl-L-lysyl-D-alanyl-D-alanine -> ADP + Phosphate + H+ + Undecaprenyl-diphospho-N-acetylmuramoyl-(N-acetylglucosamine)-L-alanyl-D-glutaminyl-L-lysyl-D-alanyl-D-alanine | cytosol | 6.3.1.2 | - | -
rxn08035: N-acetyl-D-galactosamine 1-phosphatase (periplasm) | H2O + N-Acetyl-D-galactosamine 1-phosphate -> Phosphate + H+ + N-Acetyl-D-chondrosamine | cytosol | 3.1.3.10 | - | -
rxn00517: ITP:pyruvate O2-phosphotransferase | Phosphoenolpyruvate + IDP -> Pyruvate + ITP | cytosol | 2.7.1.40 | - | -
rxn00557: ITP:D-fructose-6-phosphate 1-phosphotransferase | ITP + D-fructose-6-phosphate -> IDP + D-fructose-1,6-bisphosphate | cytosol | 2.7.1.11 | - | -
rxn08067: adentylate kinase (ITP) | AMP + ITP <-> ADP + IDP | cytosol | 2.7.4.3 | - | -
rxn01348: ITP:Sedoheptulose 7-phosphate 1-phosphotransferase | ITP + Sedoheptulose7-phosphate -> IDP + Sedoheptulose 1,7-bisphosphate | cytosol | 2.7.1.11 | - | -
rxn00554: CTP:D-fructose-6-phosphate 1-phosphotransferase | CTP + D-fructose-6-phosphate -> CDP + D-fructose-1,6-bisphosphate | cytosol | 2.7.1.11 | - | -
rxn01346: CTP:Sedoheptulose 7-phosphate 1-phosphotransferase | CTP + Sedoheptulose7-phosphate -> CDP + Sedoheptulose 1,7-bisphosphate | cytosol | 2.7.1.11 | - | -
rxn08306: CDP-diacylglycerol synthetase (n-C12:0) | CTP + 1,2-didodecanoyl-sn-glycerol 3-phosphate <-> PPi + CDP-1,2-didodecanoylglycerol | cytosol | 2.7.7.41 | - | -
rxn09205: Phosphatidylserine syntase (n-C12:0) | L-Serine + CDP-1,2-didodecanoylglycerol -> CMP + H+ + phosphatidylserine didodecanoyl | cytosol | 2.7.8.8 | - | -
rxn09197: Phosphatidylserine decarboxylase (n-C12:0) | 2 H+ + phosphatidylserine didodecanoyl <-> CO2 + phosphatidylethanolamine didodecanoyl | cytosol | 4.1.1.65 | - | -
rxn08307: CDP-diacylglycerol synthetase (n-C14:0) | CTP + 1,2-ditetradecanoyl-sn-glycerol 3-phosphate <-> PPi + CDP-1,2-ditetradecanoylglycerol | cytosol | 2.7.7.41 | - | -
rxn09206: Phosphatidylserine syntase (n-C14:0) | L-Serine + CDP-1,2-ditetradecanoylglycerol -> CMP + H+ + phosphatidylserine ditetradecanoyl | cytosol | 2.7.8.8 | - | -
rxn09198: Phosphatidylserine decarboxylase (n-C14:0) | 2 H+ + phosphatidylserine ditetradecanoyl <-> CO2 + phosphatidylethanolamine ditetradecanoyl | cytosol | 4.1.1.65 | - | -
rxn08308: CDP-diacylglycerol synthetase (n-C14:1) | CTP + 1,2-ditetradec-7-enoyl-sn-glycerol 3-phosphate <-> PPi + CDP-1,2-ditetradec-7-enoylglycerol | cytosol | 2.7.7.41 | - | -
rxn09207: Phosphatidylserine syntase (n-C14:1) | L-Serine + CDP-1,2-ditetradec-7-enoylglycerol -> CMP + H+ + phosphatidylserine ditetradec-7-enoyl | cytosol | 2.7.8.8 | - | -
rxn09199: Phosphatidylserine decarboxylase (n-C14:1) | 2 H+ + phosphatidylserine ditetradec-7-enoyl <-> CO2 + phosphatidylethanolamine ditetradec-7-enoyl | cytosol | 4.1.1.65 | - | -
rxn08309: CDP-diacylglycerol synthetase (n-C16:0) | CTP + 1,2-dihexadecanoyl-sn-glycerol 3-phosphate <-> PPi + CDP-1,2-dihexadecanoylglycerol | cytosol | 2.7.7.41 | - | -
rxn09208: Phosphatidylserine syntase (n-C16:0) | L-Serine + CDP-1,2-dihexadecanoylglycerol -> CMP + H+ + phosphatidylserine dihexadecanoyl | cytosol | 2.7.8.8 | - | -
rxn09200: Phosphatidylserine decarboxylase (n-C16:0) | 2 H+ + phosphatidylserine dihexadecanoyl <-> CO2 + phosphatidylethanolamine dihexadecanoyl | cytosol | 4.1.1.65 | - | -
rxn08310: CDP-diacylglycerol synthetase (n-C16:1) | CTP + 1,2-dihexadec-9-enoyl-sn-glycerol 3-phosphate <-> PPi + CDP-1,2-dihexadec-9-enoylglycerol | cytosol | 2.7.7.41 | - | -
rxn09209: Phosphatidylserine syntase (n-C16:1) | L-Serine + CDP-1,2-dihexadec-9-enoylglycerol -> CMP + H+ + phosphatidylserine dihexadec-9-enoyl | cytosol | 2.7.8.8 | - | -
rxn09201: Phosphatidylserine decarboxylase (n-C16:1) | 2 H+ + phosphatidylserine dihexadec-9-enoyl <-> CO2 + phosphatidylethanolamine dihexadec-9enoyl | cytosol | 4.1.1.65 | - | -
rxn08311: CDP-diacylglycerol synthetase (n-C18:0) | CTP + 1,2-dioctadecanoyl-sn-glycerol 3-phosphate <-> PPi + CDP-1,2-dioctadecanoylglycerol | cytosol | 2.7.7.41 | - | -
rxn09210: Phosphatidylserine syntase (n-C18:0) | L-Serine + CDP-1,2-dioctadecanoylglycerol -> CMP + H+ + phosphatidylserine dioctadecanoyl | cytosol | 2.7.8.8 | - | -
rxn09202: Phosphatidylserine decarboxylase (n-C18:0) | 2 H+ + phosphatidylserine dioctadecanoyl <-> CO2 + phosphatidylethanolamine dioctadecanoyl | cytosol | 4.1.1.65 | - | -
rxn08312: CDP-diacylglycerol synthetase (n-C18:1) | CTP + 1,2-dioctadec-11-enoyl-sn-glycerol 3-phosphate <-> PPi + CDP-1,2-dioctadec-11-enoylglycerol | cytosol | 2.7.7.41 | - | -
rxn09211: Phosphatidylserine syntase (n-C18:1) | L-Serine + CDP-1,2-dioctadec-11-enoylglycerol -> CMP + H+ + phosphatidylserine dioctadec-11-enoyl | cytosol | 2.7.8.8 | - | -
rxn09203: Phosphatidylserine decarboxylase (n-C18:1) | 2 H+ + phosphatidylserine dioctadec-11-enoyl <-> CO2 + phosphatidylethanolamine dioctadec-11-enoyl | cytosol | 4.1.1.65 | - | -
rxn09237: ribonucleoside-triphosphate reductase (CTP) (flavodoxin) | CTP + flavodoxin (reduced) <-> H2O + dCTP + flavodoxin (oxidized) | cytosol | - | - | -
rxn08519: flavodoxin reductase (NADPH) | NADPH + H+ + flavodoxin (oxidized) <-> NADP + flavodoxin (reduced) | cytosol | 1.18.1.2 | - | -
rxn09235: ribonucleoside-triphosphate reductase (ATP) (flavodoxin) | ATP + flavodoxin (reduced) <-> H2O + dATP + flavodoxin (oxidized) | cytosol | - | - | -
rxn90003 | H+ + dATP + 3-Phosphoglycerate <-> dADP + 1,3-Bisphospho-D-glycerate | cytosol | 2.7.2.3 | - | -
rxn90002 | H+ + 3-Phosphoglycerate + dGTP <-> 1,3-Bisphospho-D-glycerate + dGDP | cytosol | 2.7.2.3 | - | -
rxn09616: mevalonate kinase (ctp) | CTP + Mevalonic acid -> CDP + 5-phosphomevalonate | cytosol | 2.7.1.36 | - | -
rxn10003: phosphopantothenate-cysteine ligase | CTP + L-Cysteine + 4-phosphopantothenate -> Phosphate + H+ + CDP + (R)-4'-Phosphopantothenoyl-L-cysteine | cytosol | 6.3.2.5 | - | -
rxn10220: isoheptadecanoyl-phosphatidate cytidylyltransferase | CTP + 1,2-diisoheptadecanoyl-sn-glycerol 3-phosphate <-> PPi + CDP-1,2-diisoheptadecanoylglycerol | cytosol | 2.7.7.41 | - | -
rxn10226: isoheptadecanoyl-CDPdiacylglycerol-serine O-phosphatidyltransferase | L-Serine + CDP-1,2-diisoheptadecanoylglycerol -> CMP + H+ + Diisoheptadecanoylphosphatidylserine | cytosol | 2.7.8.8 | - | -
rxn10221: anteisoheptadecanoyl-phosphatidate cytidylyltransferase | CTP + 1,2-dianteisoheptadecanoyl-sn-glycerol 3-phosphate <-> PPi + CDP-1,2-dianteisoheptadecanoylglycerol | cytosol | 2.7.7.41 | - | -
rxn10227: anteisoheptadecanoyl-CDPdiacylglycerol-serine O-phosphatidyltransferase | L-Serine + CDP-1,2-dianteisoheptadecanoylglycerol -> CMP + H+ + Dianteisoheptadecanoylphosphatidylserine | cytosol | 2.7.8.8 | - | -
rxn10222: isotetradecanoyl-phosphatidate cytidylyltransferase | CTP + 1,2-diisotetradecanoyl-sn-glycerol 3-phosphate <-> PPi + CDP-1,2-diisotetradecanoylglycerol | cytosol | 2.7.7.41 | - | -
rxn10228: isotetradecanoyl-CDPdiacylglycerol-serine O-phosphatidyltransferase | L-Serine + CDP-1,2-diisotetradecanoylglycerol -> CMP + H+ + Diisotetradecanoylphosphatidylserine | cytosol | 2.7.8.8 | - | -
rxn10223: isopentadecanoyl-phosphatidate cytidylyltransferase | CTP + 1,2-diisopentadecanoyl-sn-glycerol 3-phosphate <-> PPi + CDP-1,2-diisopentadecanoylglycerol | cytosol | 2.7.7.41 | - | -
rxn10229: isopentadecanoyl-CDPdiacylglycerol-serine O-phosphatidyltransferase | L-Serine + CDP-1,2-diisopentadecanoylglycerol -> CMP + H+ + Diisopentadecanoylphosphatidylserine | cytosol | 2.7.8.8 | - | -
rxn10224: anteisopentadecanoyl-phosphatidate cytidylyltransferase | CTP + 1,2-dianteisopentadecanoyl-sn-glycerol 3-phosphate <-> PPi + CDP-1,2-dianteisopentadecanoylglycerol | cytosol | 2.7.7.41 | - | -
rxn10230: anteisopentadecanoyl-CDPdiacylglycerol-serine O-phosphatidyltransferase | L-Serine + CDP-1,2-dianteisopentadecanoylglycerol -> CMP + H+ + Dianteisopentadecanoylphosphatidylserine | cytosol | 2.7.8.8 | - | -
rxn10225: isohexadecanoyl-phosphatidate cytidylyltransferase | CTP + 1,2-diisohexadecanoyl-sn-glycerol 3-phosphate <-> PPi + CDP-1,2-diisohexadecanoylglycerol | cytosol | 2.7.7.41 | - | -
rxn10231: isohexadecanoyl-CDPdiacylglycerol-serine O-phosphatidyltransferase | L-Serine + CDP-1,2-diisohexadecanoylglycerol -> CMP + H+ + Diisohexadecanoylphosphatidylserine | cytosol | 2.7.8.8 | - | -
rxn03194: (S)-2-Aceto-2-hydroxybutanoate pyruvate-lyase (carboxylating) | 2-Oxobutyrate + 2-Hydroxyethyl-ThPP -> TPP + 2-Aceto-2-hydroxybutanoate | cytosol | 2.2.1.6 | - | -
rxn04676: D-xylulose-5-phosphate:thiamin diphosphate | TPP + D-Xylulose5-phosphate <-> Glyceraldehyde3-phosphate + 2-(1,2-Dihydroxyethyl)-TPP | cytosol | 2.2.1.1, 2.2.1.3 | - | -
rxn04678: D-Sedoheptulose-7-phosphate:thiamin diphosphate | TPP + Sedoheptulose7-phosphate <-> ribose-5-phosphate + 2-(1,2-Dihydroxyethyl)-TPP | cytosol | 2.2.1.1 | - | -
rxn09632: thiamin diphosphatase, extracellular | 2 H2O + TPP -> 2 Phosphate + 2 H+ + Thiamin | cytosol | 3.1.3.2 | - | -
rxn00547: ATP:D-fructose 6-phosphotransferase | ATP + D-Fructose -> ADP + D-fructose-6-phosphate | cytosol | 2.7.1.1, 2.7.1.4 | - | -
rxn00551: Pyrophosphate:D-fructose-6-phosphate 1-phosphotransferase | PPi + D-fructose-6-phosphate -> Phosphate + H+ + D-fructose-1,6-bisphosphate | cytosol | 2.7.1.90 | - | -
rxn00558: D-Glucose-6-phosphate ketol-isomerase | D-glucose-6-phosphate <-> D-fructose-6-phosphate | cytosol | 5.3.1.9 | - | -
rxn00559: D-Mannose-6-phosphate ketol-isomerase | D-mannose-6-phosphate <-> D-fructose-6-phosphate | cytosol | 5.3.1.8 | - | -
rxn00585: trans-1,2-dihydrobenzene-1,2-diol:NADP+ oxidoreductase | NADP + trans-1,2-Dihydrobenzene-1,2-diol -> NADPH + H+ + Catechol | cytosol | 1.3.1.20 | - | -
rxn00609: 1L-myo-Inositol-1-phosphate lyase (isomerizing) | Inositol 1-phosphate <-> D-glucose-6-phosphate | cytosol | 5.5.1.4 | - | -
rxn11511 | H2O + Fructoselysine 6-phosphate <-> L-Lysine + D-glucose-6-phosphate | cytosol | 3.5.-.- | - | -
rxn08857: Lysyl-tRNA synthetase | ATP + L-Lysine + H+ + tRNA(Lys) -> PPi + AMP + L-Lysine-tRNA (Lys) | cytosol | 6.1.1.6 | - | -
rxn00743: Glycerone phosphate phosphohydrolase (alkaline optimum) | H2O + Glycerone-phosphate -> Phosphate + H+ + Glycerone | cytosol | 3.1.3.1 | - | -
rxn00796: Dethiobiotin:sulfur sulfurtransferase | 2 S + Dethiobiotin -> BIOT + H2S | cytosol | 2.8.1.6 | - | -
rxn06726: Biotin:apo-[acetyl-CoA:carbondioxide ligase (ADP-forming)] ligase | ATP + H+ + BIOT + Apo-[acetyl-CoA carboxylase] -> PPi + AMP + Holo-[acetyl-CoA carboxylase] | cytosol | 6.3.4.15 | - | -
rxn07581: protein N6-(octanoyl)lysine:sulfur sulfurtransferase | 2 S-Adenosyl-L-methionine + 2 H2S + Protein N6-(octanoyl)lysine -> 2 L-Methionine + 2 5'-Deoxyadenosine + Protein N6-(lipoyl)lysine | cytosol | 2.8.1.8 | - | -
rxn06768: Formate acetyltransferase-glycine | S-Adenosyl-L-methionine + Dihydroflavodoxin + [Formate C-acetyltransferase]-glycine <-> L-Methionine + 5'-Deoxyadenosine + Flavodoxin semiquinone + [Formate C-acetyltransferase]-glycin-2-yl radical | cytosol | 1.97.1.4 | - | -
rxn07437: L-methionine:thioredoxin-disulfide S-oxidoreductase | H2O + L-Methionine + trdox <-> trdrd + L-Methionine (S)-S-oxide | cytosol | 1.8.4.11, 1.8.4.13 | - | -
rxn05733: cysteine synthase (Thiosulfate) | H2S2O3 + O-Acetyl-L-serine + trdrd -> Acetate + Sulfite + L-Cysteine + trdox | cytosol | 4.2.99.8, 2.5.1.47, 2.5.1.49 | - | -
rxn06595: peptide-L-methionine:thioredoxin-disulfide S-oxidoreductase | H2O + trdox + Peptide-L-methionine <-> trdrd + Peptide-L-methionine (S)-S-oxide | cytosol | 1.8.4.11 | - | -
rxn06641: 2'-Deoxyribonucleoside diphosphate:oxidized-thioredoxin | trdrd + Ribonucleoside diphosphate -> H2O + 2'-Deoxyribonucleoside diphosphate + trdox | cytosol | 1.17.4.1 | - | -
rxn07438: peptide-methionine:thioredoxin-disulfide S-oxidoreductase | H2O + trdox + Peptide-L-methionine <-> trdrd + Peptide-L-methionine (R)-S-oxide | cytosol | 1.8.4.12 | - | -
rxn06648: 2'-Deoxyribonucleoside triphosphate:oxydized-thioredoxin | Ribonucleoside triphosphate + trdrd -> H2O + 2'-Deoxyribonucleoside triphosphate + trdox | cytosol | 1.17.4.2 | - | -
rxn07439: L-methionine:thioredoxin-disulfide S-oxidoreductase [L-methionine | H2O + L-Methionine + trdox <-> trdrd + L-Methionine (R)-S-oxide | cytosol | 1.8.4.14 | - | -
rxn00877: 2-Methylpropanoyl-CoA CoA-carbonylmutase | Isobutyryl-CoA <-> Butyryl-CoA | cytosol | 5.4.99.13 | - | -
rxn00925: Phenol sulfate sulfohydrolase | H2O + Arylsulfate -> Sulfate + H+ + Phenol | cytosol | 3.1.6.1 | - | -
rxn00955: S-(5-deoxy-D-ribos-5-yl)-L-homocysteine homocysteine-lyase | H2O + S-Ribosylhomocysteine -> D-Ribose + Homocysteine | cytosol | 4.4.1.21 | - | -
rxn01052: Cellobiose 2-epimerase | CELB <-> D-Glucosyl-D-mannose | cytosol | 5.1.3.11 | - | -
rxn01228: Lactose 6-phosphate galactohydrolase | H2O + Lactose-6-phosphate -> Phosphate + H+ + LACT | cytosol | 3.2.1.23 | - | -
rxn00816: Lactose galactohydrolase | H2O + LACT -> D-Glucose + Galactose | cytosol | 3.2.1.108, 3.2.1.23 | - | -
rxn08129: Amylomaltase (maltohexaose) | Maltose + Maltohexaose <-> D-Glucose + Maltoheptaose | cytosol | 2.4.1.25 | - | -
rxn09502: Glucokinase | ATP + D-Glucose -> ADP + beta-D-Glucose 6-phosphate | cytosol | 2.7.1.2 | - | -
rxn09978: beta-glucosidase (methyl-alpha-D-glucoside) | H2O + alpha-Methyl-D-glucoside <-> D-Glucose + Methanol | cytosol | 3.2.1.21 | - | -
rxn09979: beta-glucosidase | H2O + beta-Methylglucoside <-> D-Glucose + Methanol | cytosol | 3.2.1.21 | - | -
rxn06196: Protein-L-glutamate-O4-methyl-ester acylhydrolase | H2O + Protein glutamate methyl ester <-> H+ + Methanol + Protein glutamate | cytosol | 3.1.1.61 | - | -
rxn06195: S-Adenosyl-L-methionine:protein-L-glutamate O-methyltransferase | S-Adenosyl-L-methionine + Protein glutamate -> S-Adenosyl-homocysteine + Protein glutamate methyl ester | cytosol | 2.1.1.80 | - | -
rxn09557: uroporphyrinogen methyltransferase | 2 S-Adenosyl-L-methionine + UroporphyrinogenIII <-> 2 S-Adenosyl-homocysteine + 4 H+ + Sirohydrochlorin | cytosol | 2.1.1.107 | - | -
rxn12221: sirohydrochlorin ferrochelatase | Fe2+ + Sirohydrochlorin <-> 2 H+ + Siroheme | cytosol | - | - | -
rxn08582: aldose-1-epimerase | beta D-Galactose <-> Galactose | cytosol | 5.1.3.3 | - | -
rxn01259: Isomaltose 6-alpha-D-glucanohydrolase | H2O + Brachiose -> 2 D-Glucose | cytosol | 3.2.1.10 | - | -
rxn01321: N-Acyl-O-acetylneuraminate O-acetylesterase | H2O + N-Acetyl-O-acetylneuraminate -> Acetate + H+ + Neu5Ac | cytosol | 3.1.1.53 | - | -
rxn01480: 3-Hydroxy-2-methylpropanoate:NAD+ oxidoreductase | NADH + H+ + 3-Oxo-2-methylpropanoate -> NAD + 3-Hydroxyisobutyrate | cytosol | 1.1.1.31, 1.1.1.35 | - | -
rxn01562: Pyrimidine-5'-nucleotide phosphoribo(deoxyribo)hydrolase | H2O + Pyrimidine 5'-nucleotide -> 3 H+ + ribose-5-phosphate + Pyrimidine | cytosol | 3.2.2.10 | - | -
rxn01684: Purine nucleoside:orthophosphate ribosyltransferase | Phosphate + H+ + Nebularine <-> Purine + Ribose 1-phosphate | cytosol | 2.4.2.1 | - | -
rxn01741: Shikimate:NADP+ 5-oxidoreductase | NADPH + H+ + 5-Dehydroshikimate -> NADP + Shikimate | cytosol | 1.1.1.25 | - | -
rxn01982: 2-Acyl-sn-glycero-3-phosphocholine acylhydrolase | H2O + 3-Lysolecithin -> Carboxylic acid + H+ + Glycerophosphocholine | cytosol | 3.1.1.5 | - | -
rxn02046: D-O-Phosphoserine phosphohydrolase | H2O + D-O-Phosphoserine -> Phosphate + H+ + D-Serine | cytosol | 3.1.3.3 | - | -
rxn02138: dTDPglucose 4-epimerase | dTDPglucose <-> dTDP-galactose | cytosol | 5.1.3.2 | - | -
rxn02195: 3'-Ribonucleotide phosphohydrolase | H2O + 3'-Ribonucleotide -> Phosphate + H+ + Ribonucleoside | cytosol | 3.1.3.6 | - | -
rxn02454: Nucleoside-2',3'-cyclic-phosphate 3'-nucleotidohydrolase | H2O + 2',3'-Cyclic nucleotide -> Nucleoside 3'-phosphate | cytosol | 3.1.4.16 | - | -
rxn02581: Galactosylglycerol galactohydrolase | H2O + Galactosylglycerol -> Glycerol + Galactose | cytosol | 3.2.1.23 | - | -
rxn02822: Digalactosylceramide galactohydrolase | H2O + Digalactosylceramide -> Galactose + Cerebroside | cytosol | 3.2.1.22 | - | -
rxn02849: L-Glutaminyl-peptide gamma-gluramyltransferase (cyclizing) | H+ + L-Glutaminyl-peptide -> NH3 + 5-Oxoprolyl-peptide | cytosol | 2.3.2.5 | - | -
rxn02875: N-Acetylmuramoyl-Ala amidohydrolase | H2O + N-Acetylmuramoyl-Ala <-> L-Alanine + N-Acetyl-D-muramoate | cytosol | 3.5.1.28 | - | -
rxn14346: N-Acetylmuramoyl-Ala amidohydrolase | H2O + N-Acetylmuramoyl-Ala <-> L-Alanine + N-Acetylmuramate | cytosol | 3.5.1.28 | - | -
rxn02898: O-Succinylbenzoyl-CoA 1,4-dihydroxy-2-naphthoate-lyase | Succinylbenzoyl-CoA -> CoA + 1-4-Dihydroxy-2-naphthoate | cytosol | 4.1.3.36 | - | -
rxn02922: Trihexosylceramide N-acetylhexosaminohydrolase | H2O + Globoside -> N-Acetyl-D-chondrosamine + Trihexosylceramide | cytosol | 3.2.1.52 | - | -
rxn02936: 3-Phospho-D-erythronate hydro-lyase | 3-Phospho-D-erythronate <-> H2O + Phosphoenol-4-deoxy-3-tetrulosonate | cytosol | 4.2.1.11 | - | -
rxn03093: 3beta-hydroxy-4beta-methyl-5alpha-cholest-7-ene-4alpha- | NAD + 3beta-Hydroxy-4beta-methyl-5alpha-cholest-7-ene-4alpha-carboxylate <-> NADH + CO2 + 4alpha-Methyl-5alpha-cholest-7-en-3-one | cytosol | 1.1.1.170 | - | -
rxn04947: 3beta-hydroxy-4beta-methyl-5alpha-cholest-7-ene-4alpha- | NADP + 3beta-Hydroxy-4beta-methyl-5alpha-cholest-7-ene-4alpha-carboxylate <-> NADPH + CO2 + 4alpha-Methyl-5alpha-cholest-7-en-3-one | cytosol | 1.1.1.170 | - | -
rxn03102: 1-(1-Alkenyl)-sn-glycero-3-phosphocholine acylhydrolase | H2O + 1-Alkenylglycerophosphocholine -> H+ + Glycerophosphocholine + Alkenate | cytosol | 3.1.1.5 | - | -
rxn03129 | FADH2 + 3alpha,7alpha-Dihydroxy-5beta-cholest-24-enoyl-CoA -> FAD + 3alpha,7alpha-Dihydroxy-5beta-cholestanoyl-CoA | cytosol | 1.3.99.- | - | -
rxn03148 | FADH2 + 3alpha,7alpha,12alpha-Trihydroxy-5beta-cholest-24-enoyl-CoA -> FAD + 3alpha,7alpha,12alpha-Trihydroxy-5beta-cholestanoyl-CoA | cytosol | 1.3.99.- | - | -
rxn03255: 11beta-Hydroxyandrost-4-ene-3,17-dione:NADP+ 11-oxidoreductase | NADH + H+ + Adrenosterone -> NAD + 4-Androsten-11beta-ol-3,17-dione | cytosol | 1.1.1.146 | - | -
rxn03264: ATP:L-methione S-adenosyltransferase | H2O + ATP + Selenomethionine <-> Phosphate + PPi + Se-Adenosylselenomethionine | cytosol | 2.5.1.6 | - | -
rxn03269: dTDP-6-deoxy-L-mannose:NADP+ 4-oxidoreductase | NADPH + H+ + GDP-4-oxo-L-rhamnose -> NADP + GDP-L-rhamnose | cytosol | 1.1.1.133 | - | -
rxn03309: Tetrahydrocorticosterone:NADP+ 11-oxidoreductase | NADH + H+ + 5beta-Pregnane-3alpha,21-diol-11,20-dione -> NAD + Tetrahydrocorticosterone | cytosol | 1.1.1.146 | - | -
rxn03409: Undecaprenyl-diphospho-N-acetylmuramoyl-(N-acetylglucosamine)- | ATP + NH3 + Undecaprenyl-diphospho-N-acetylmuramoyl--N-acetylglucosamine-L-ala-D-glu-meso-2-6-diaminopimeloyl-D-ala-D-ala -> ADP + Phosphate + H+ + Undecaprenyl-diphospho-N-acetylmuramoyl-(N-acetylglucosamine)-L-alanyl-D-glutaminyl-meso-2,6-diaminopimeloyl-D-alanyl-D-alanine | cytosol | 6.3.1.2 | - | -
rxn03462: Gal-beta1->3GalNAc-beta1->4Gal-beta1->4Glc-beta1->1'Cer | H2O + GA1 -> Galactose + GA2 | cytosol | 3.2.1.23 | - | -
rxn02495: beta-D-Galactosyl-1,4-beta-D-glucosylceramide | H2O + GA2 -> N-Acetyl-D-chondrosamine + LacCer | cytosol | 3.2.1.52 | - | -
rxn03465: Acylneuraminyl hydrolase | H2O + GQ1 -> Neu5Ac + GT1b | cytosol | 3.2.1.18 | - | -
rxn03467 | H2O + GT1b -> Neu5Ac + GD1b | cytosol | 3.2.1.18 | - | -
rxn03891: trans-hexaprenyltranstransferase | Isopentenyldiphosphate + all-trans-Hexaprenyl diphosphate -> PPi + all-trans-Heptaprenyl diphosphate | cytosol | 2.5.1.30 | - | -
rxn12008 | Isopentenyldiphosphate + all-trans-Heptaprenyl diphosphate -> PPi + Farnesylfarnesylgeraniol | cytosol | 2.5.1.- | - | -
rxn05028: (E)-octaprenyl-diphosphate:isopentenyl-diphosphate | Isopentenyldiphosphate + Farnesylfarnesylgeraniol -> PPi + Solanesyl diphosphate | cytosol | 2.5.1.11 | - | -
rxn14012: (E)-nonaprenyl-diphosphate:isopentenyl-diphosphatenonaprenyltranstransferase | Isopentenyldiphosphate + Solanesyl diphosphate -> PPi + all trans Decaprenyl diphosphate | cytosol | 2.5.1.- | - | -
rxn05030: di-trans,poly-cis-decaprenyl-diphosphate:isopentenyl-diphosphate | Isopentenyldiphosphate + all trans Decaprenyl diphosphate -> PPi + Bactoprenyl diphosphate | cytosol | 2.5.1.31 | - | -
rxn08958: murein polymerizing transglycosylase 2 (three linked units) | Undecaprenyl-diphospho-N-acetylmuramoyl--N-acetylglucosamine-L-ala-D-glu-meso-2-6-diaminopimeloyl-D-ala-D-ala + two linked disacharide pentapeptide murein units (uncrosslinked, middle of chain) <-> Bactoprenyl diphosphate + three linked disacharide pentapeptide murein units (uncrosslinked, middle of chain) | cytosol | - | - | -
rxn08889: murein crosslinking transpeptidase 1A:(A2pm->D-ala) (periplasm) | three linked disacharide pentapeptide murein units (uncrosslinked, middle of chain) <-> 2 D-Alanine + three disacharide linked murein units (pentapeptide crosslinked tetrapeptide (A2pm->D-ala) tetrapeptide corsslinked tetrapeptide (A2pm->D-ala)) (middle of chain) | cytosol | - | - | -
rxn08890: murein D,D-carboxypeptidase (murein5px4p) (periplasm) | H2O + two disacharide linked murein units, pentapeptide crosslinked tetrapeptide (A2pm->D-ala) (middle of chain) <-> D-Alanine + two disacharide linked murein units, tetrapeptide corsslinked tetrapeptide (A2pm->D-ala) (middle of chain) | cytosol | 3.4.16.4 | - | -
rxn08891: murein D,D-carboxypeptidase (murein5px4px4p) (periplasm) | H2O + three disacharide linked murein units (pentapeptide crosslinked tetrapeptide (A2pm->D-ala) tetrapeptide corsslinked tetrapeptide (A2pm->D-ala)) (middle of chain) <-> D-Alanine + three disacharide linked murein units (tetrapeptide crosslinked tetrapeptide (A2pm->D-ala) & tetrapeptide corsslinked tetrapeptide (A2pm->D-ala)) (middle of chain) | cytosol | 3.4.16.4 | - | -
rxn08892: murein D,D-carboxypeptidase (murein5p5p) (periplasm) | H2O + two linked disacharide pentapeptide murein units (uncrosslinked, middle of chain) <-> D-Alanine + two linked disacharide pentapeptide and tetrapeptide murein units (uncrosslinked, middle of chain) | cytosol | 3.4.16.4 | - | -
rxn08893: murein D,D-carboxypeptidase (murein5p4p) (periplasm) | H2O + two linked disacharide pentapeptide and tetrapeptide murein units (uncrosslinked, middle of chain) <-> D-Alanine + two linked disacharide tetrapeptide murein units (uncrosslinked, middle of chain) | cytosol | 3.4.16.4 | - | -
rxn08894: murein D,D-carboxypeptidase (murein5p3p) (periplasm) | H2O + two linked disacharide pentapeptide and tripeptide murein units (uncrosslinked, middle of chain) <-> D-Alanine + two linked disacharide tetrapeptide and tripeptide murein units (uncrosslinked, middle of chain) | cytosol | 3.4.16.4 | - | -
rxn08929: murein L,D-carboxypeptidase (murein4p3p) (periplasm) | H2O + two linked disacharide tetrapeptide and tripeptide murein units (uncrosslinked, middle of chain) <-> D-Alanine + two linked disacharide tripeptide murein units (uncrosslinked, middle of chain) | cytosol | 3.4.17.13 | - | -
rxn08897: murein D,D-endopeptidase (murein5px4p) (periplasm) | H2O + two disacharide linked murein units, pentapeptide crosslinked tetrapeptide (A2pm->D-ala) (middle of chain) <-> two linked disacharide pentapeptide and tetrapeptide murein units (uncrosslinked, middle of chain) | cytosol | - | - | -
rxn04137: L-serine:NADP+ 3-oxidoreductase | NADPH + H+ + 2-Aminomalonate semialdehyde -> NADP + L-Serine | cytosol | 1.1.1.276 | - | -
rxn10111: Phosphatidylserine syntase (Ecoli) | L-Serine + CDP-diacylglycerol -> CMP + phosphatidylserine (Ecoli) | cytosol | 2.7.8.8 | - | -
rxn10110: Phosphatidylserine decarboxylase (Ecoli) | H+ + phosphatidylserine (Ecoli) -> CO2 + Phosphatidylethanolamine (Ecoli) | cytosol | 4.1.1.65 | - | -
rxn04286 | dTDP-4-oxo-6-deoxy-D-glucose <-> dTDP-3-oxo-6-deoxy-D-glucose | cytosol | - | - | -
rxn04866 | NADPH + H+ + GDP-4-keto-6-L-deoxygalactose -> NADP + GDP-L-fucose | cytosol | 1.1.1.271 | - | -
rxn06581: GDP-L-fucose:beta-D-galactosyl-R 2-fucosyltransferase | GDP-L-fucose + beta-D-Galactosyl-R <-> GDP + alpha-L-Fucosyl-1,2-beta-D-galactosyl-R | cytosol | 2.4.1.69 | - | -
rxn05050: 5'-ribonucleotide phosphohydrolase | H2O + 5'-Ribonucleotide -> Phosphate + H+ + Ribonucleoside | cytosol | 3.1.3.5 | - | -
rxn05247: FACOAL140(ISO) | ATP + CoA + H+ + fa1 -> PPi + AMP + fa1coa | cytosol | 6.2.1.3 | - | -
rxn10216: isotetradecanoyl-1-acylglycerol-3-phosphate O-acyltransferase | fa1coa + 1-isotetradecanoyl-sn-glycerol 3-phosphate -> CoA + 1,2-diisotetradecanoyl-sn-glycerol 3-phosphate | cytosol | 2.3.1.51 | - | -
rxn05248: FACOAL150(anteiso) | ATP + CoA + H+ + fa4 -> PPi + AMP + fa4coa | cytosol | 6.2.1.3 | - | -
rxn10218: anteisopentadecanoyl-1-acylglycerol-3-phosphate O-acyltransferase | fa4coa + 1-anteisopentadecanoyl-sn-glycerol 3-phosphate -> CoA + 1,2-dianteisopentadecanoyl-sn-glycerol 3-phosphate | cytosol | 2.3.1.51 | - | -
rxn05249: FACOAL150(ISO) | ATP + CoA + H+ + fa3 -> PPi + AMP + fa3coa | cytosol | 6.2.1.3 | - | -
rxn10217: isopentadecanoyl-1-acylglycerol-3-phosphate O-acyltransferase | fa3coa + 1-isopentadecanoyl-sn-glycerol 3-phosphate -> CoA + 1,2-diisopentadecanoyl-sn-glycerol 3-phosphate | cytosol | 2.3.1.51 | - | -
rxn05250: FACOAL160(ISO) | ATP + CoA + H+ + fa6 -> PPi + AMP + fa6coa | cytosol | 6.2.1.3 | - | -
rxn10219: isohexadecanoyl-1-acylglycerol-3-phosphate O-acyltransferase | fa6coa + 1-isohexadecanoyl-sn-glycerol 3-phosphate -> CoA + 1,2-diisohexadecanoyl-sn-glycerol 3-phosphate | cytosol | 2.3.1.51 | - | -
rxn05251: FACOAL170(anteiso) | ATP + CoA + H+ + fa12 -> PPi + AMP + fa12coa | cytosol | 6.2.1.3 | - | -
rxn10215: anteisoheptadecanoyl-1-acylglycerol-3-phosphate O-acyltransferase | fa12coa + 1-anteisoheptadecanoyl-sn-glycerol 3-phosphate -> CoA + 1,2-dianteisoheptadecanoyl-sn-glycerol 3-phosphate | cytosol | 2.3.1.51 | - | -
rxn05252: FACOAL170(ISO) | ATP + CoA + H+ + fa11 -> PPi + AMP + fa11coa | cytosol | 6.2.1.3 | - | -
rxn10214: isoheptadecanoyl-1-acylglycerol-3-phosphate O-acyltransferase | fa11coa + 1-isoheptadecanoyl-sn-glycerol 3-phosphate -> CoA + 1,2-diisoheptadecanoyl-sn-glycerol 3-phosphate | cytosol | 2.3.1.51 | - | -
rxn05762: Chloride:hydrogen-peroxide oxidoreductase | H2O2 + 2 Cl- + 2 RH <-> 2 H2O + 2 RCl | cytosol | 1.11.1.10 | - | -
rxn13963: chloride:hydrogen-peroxide oxidoreductase | H2O2 + Cl- + RH <-> 2 H2O + RCl | cytosol | 1.11.1.10 | - | -
rxn05874: Orthophosphoric-monoester phosphohydrolase (alkaline optimum) | H2O + Phosphate monoester -> Phosphate + Alcohol + H+ | cytosol | 3.1.3.1, 3.1.3.2 | - | -
rxn12013: thiol-containing-reductant:hydroperoxide oxidoreductase | H2O + Alcohol + R-S-S-R -> 2 RSH + ROOH | cytosol | 1.11.1.15 | - | -
rxn07199: thiol-containing-reductant:hydroperoxide oxidoreductase | 2 RSH + ROOH <-> H2O + ROH + R-S-S-R | cytosol | 1.11.1.15 | - | -
rxn05927: Dethiobiotin:sulfur sulfurtransferase | 2 S-Adenosyl-L-methionine + S + Dethiobiotin -> 2 L-Methionine + BIOT + 2 5'-Deoxyadenosine | cytosol | 2.8.1.6 | - | -
rxn05934: L-Histidinal:NAD+ oxidoreductase | 2 NADH + H+ + L-Histidine -> H2O + 2 NAD + L-Histidinal | cytosol | 1.1.1.23 | - | -
rxn05962: 2-Lysophosphatidylcholine acylhydrolase | 2 H2O + Lecithin -> 2 Carboxylic acid + 2 H+ + Glycerophosphocholine | cytosol | 3.1.1.5 | - | -
rxn05979: (S)-2-Hydroxy-acid:oxygen 2-oxidoreductase | O2 + (S)-2-Hydroxyacid -> H2O2 + 2-Oxo acid | cytosol | 1.1.3.15 | - | -
rxn05778 | NADH + NH3 + 2-Oxo acid -> H2O + NAD + alpha-Amino acid | cytosol | 1.4.1.1, 1.4.1.2, 1.4.1.3, 1.4.1.4, 1.4.1.5, 1.4.1.7, 1.4.1.8, 1.4.1.9, 1.4.1.10, 1.4.1.12, 1.4.1.15, 1.4.1.19, 1.4.1.20 | - | -
rxn05779 | NADPH + NH3 + 2-Oxo acid -> H2O + NADP + alpha-Amino acid | cytosol | 1.4.1.1, 1.4.1.2, 1.4.1.3, 1.4.1.4, 1.4.1.5, 1.4.1.7, 1.4.1.8, 1.4.1.9, 1.4.1.10, 1.4.1.12, 1.4.1.15, 1.4.1.19, 1.4.1.20 | - | -
rxn05990: triacylglycerol acylhydrolase | H2O + Triglyceride -> Carboxylic acid + H+ + 1,2-Diacyl-sn-glycerol | cytosol | 3.1.1.3, 3.1.1.34, 3.1.1.79 | - | -
rxn06218: 1,2-Diacyl-sn-glycerol acylhydrolase | H2O + 1,2-Diacyl-sn-glycerol -> Carboxylic acid + H+ + 2-Glyceride | cytosol | 3.1.1.3 | - | -
rxn05994: acyl-[acyl-carrier-protein]:NAD+ oxidoreductase | NADH + H+ + trans-2,3-Dehydroacyl-[acyl-carrier protein] -> NAD + Acyl-[acyl-carrier protein] | cytosol | 1.3.1.9 | - | -
rxn05995: Acyl-[acyl-carrier protein]:NADP+ oxidoreductase (A-specific) | NADPH + H+ + trans-2,3-Dehydroacyl-[acyl-carrier protein] -> NADP + Acyl-[acyl-carrier protein] | cytosol | 1.3.1.10, 1.3.1.39 | - | -
rxn06108: NADH:ubiquinone oxidoreductase | NADH + H+ + Q -> NAD + QH2 | cytosol | 1.6.5.3 | - | -
rxn06285 | S-Adenosyl-L-methionine + DNA adenine -> S-Adenosyl-homocysteine + H+ + DNA 6-methylaminopurine | cytosol | 2.1.1.72 | - | -
rxn06298: tRNA-uridine uracilmutase | tRNA uridine -> tRNA pseudouridine | cytosol | 5.4.99.12 | - | -
rxn06328: alpha-L-fucoside fucohydrolase | H2O + alpha-L-Fucoside -> Alcohol + L-Fucose | cytosol | 3.2.1.51 | - | -
rxn06341: 11beta-Hydroxysteroid:NADP+ 11-oxidoreductase | NADPH + H+ + 11-Oxosteroid -> NADP + 11beta-Hydroxysteroid | cytosol | 1.1.1.146 | - | -
rxn06394 | H2O + GM3 -> Neu5Ac + LacCer | cytosol | 3.2.1.18 | - | -
rxn06485: tRNA-guanine:queuine tRNA-ribosyltransferase | Base Q + tRNA guanine -> H+ + Guanine + tRNA queuine | cytosol | 2.4.2.29 | - | -